Arnold2014_WT_Cntl_Loopless_tpt1 (HAHerrmann/FluxSamplingCol0Fum2): gluconeogenesis, glycolysis
Organism: Arabidopsis thaliana
4 reactions and 12 genes.

reaction | equation | compartment | EC | gene rule | PMID
Enol_c: Enolase | H2O, water + Phosphoenolpyruvate <-> 2-Phosphoglycerate | cytosol | 4.2.1.11 | 2*(ENOC or LOS2) | -
PGAM_c: PGA mutase | 2-Phosphoglycerate <-> 3-Phosphoglycerate | cytosol | 5.4.2.1 | AT5G04120 or AT3G50520 or iPGAM1 or iPGAM2 | -
PGAK_c: PGA kinase | 3-Phosphoglycerate + ATP <-> 3-Phospho-D-glyceroyl phosphate + ADP | cytosol | 2.7.2.3 | PGK1 or PGK | -
GAPDH2_c: GAP dehydrogenase | Glyceraldehyde 3-phosphate + Orthophosphate + NAD+ <-> 3-Phospho-D-glyceroyl phosphate + NADH | cytosol | 1.2.1.12 | 4*(GAPC1 or GAPC2) | -

Genes: 2*, ENOC, LOS2, AT5G04120, AT3G50520, iPGAM1, iPGAM2, PGK1, PGK, 4*, GAPC1, GAPC2